SRR9275002.asm1 (Gibbons-Lab/2021_microbiome_course_data): Cofactor and Prosthetic Group Metabolism
Organism: an organism or community that the file does not name
19 reactions and 16 genes.
The model file names no subsystems; reactions are grouped by the subsystem or pathway that their identifiers have in BiGG, VMH, KEGG or MetaCyc, so a group may be only a fragment of its pathway.

1. 4-(cytidine 5'-diphospho)-2-C-methyl-D-erythritol kinase (CDPMEK_1)
   4-(cytidine 5'-diphospho)-2-C-methyl-D-erythritol + ATP => 2-phospho-4-(cytidine 5'-diphospho)-2-C-methyl-D-erythritol + ADP + H+  (cytosol)
   Genes: k141_50_17

2. Dephospho-CoA kinase (DPCOAK_1)
   ATP + Dephospho-CoA => ADP + CoA + H+  (cytosol)
   Genes: k141_29_35

3. GTP cyclohydrolase II (GTPCII_1)
   GTP + 3 H2O => 2 5 Diamino 6 hydroxy 4 5 phosphoribosylamino pyrimidine + Formate + 2 H+ + Diphosphate  (cytosol)

4. ATP:GTP 3'-diphosphotransferase (GTPDPK_1), EC 2.7.6.5
   ATP + GTP => AMP + Guanosine 3'-diphosphate 5'-triphosphate + H+  (cytosol)
   Genes: k141_66_42 or k141_66_76
   Rhea 22088, 22089; KEGG R00429; MetaNetX MNXR100457

5. Hydroxymethylpyrimidine kinase (ATP) (HMPK1_1)
   4-Amino-5-hydroxymethyl-2-methylpyrimidine + ATP => 4-Amino-2-methyl-5-phosphomethylpyrimidine + ADP + H+  (cytosol)
   Genes: k141_41_19

6. Lipoate-ATP adenylate transferase (LIPATPT_2)
   ATP + H+ + Lipoate => Lipoyl-AMP + Diphosphate  (cytosol)
   Genes: k141_80_13

7. NAD kinase (NADK_1)
   ATP + NAD+ => ADP + NADP+ + H+  (cytosol)
   Genes: k141_29_84

8. Pyridoxal kinase (PYDXK_1)
   ATP + Pyridoxal => ADP + Pyridoxal 5'-phosphate + H+  (cytosol)
   Genes: k141_41_19

9. Riboflavin kinase (RBFK_1)
   ATP + Riboflavin C17H20N4O6 => ADP + FMN C17H19N4O9P + H+  (cytosol)
   Genes: k141_77_114

10. FMN adenylyltransferase (FMNAT_1)
   ATP + FMN C17H19N4O9P + H+ => FAD + Diphosphate  (cytosol)
   Genes: k141_77_114

11. Staphyloferrin A Mediated Iron Acquisition (SMIA1)
   Fe2+ + Staphyloferrin A <=> Iron bound extracellular staphyloferrin A  (extracellular space)
   Genes: k141_57_33

12. Staphyloferrin B Mediated Iron Acquisition (SMIB1)
   Fe2+ + Staphyloferrin B <=> Iron bound extracellular staphyloferrin B  (extracellular space)
   Genes: k141_57_33

13. Hydrogen peroxide reductase (thioredoxin) (THIORDXi), EC 1.11.1.15, 1.11.1.16
   Hydrogen peroxide + Reduced thioredoxin => 2 H2O + Oxidized thioredoxin  (cytosol)
   Genes: k141_43_9 or k141_50_56 or k141_80_21 or (k141_50_56 and k141_80_21)
   MetaNetX MNXR104815

14. Thiazole phosphate synthesis (THZPSN_1)
   ATP + L-Cysteine + 1-deoxy-D-xylulose 5-phosphate + L-Tyrosine => 4-Hydroxy-benzyl alcohol + 4-Methyl-5-(2-phosphoethyl)-thiazole + L-Alanine + AMP + CO2 + H2O + Diphosphate + H+  (cytosol)
   Genes: k141_66_104

15. Glycine-cleavage complex (GCCa_1)
   GcvH N6-(lipoyl)lysine + Glycine + H+ => CO2 + S-Aminomethyldihydrolipoylprotein (gcvH)  (cytosol)
   Genes: k141_80_17

16. Glycine cleavage complex (GCCb_1)
   S-Aminomethyldihydrolipoylprotein (gcvH) + 5,6,7,8-Tetrahydrofolate => Dihydrolipolprotein (gcvH) + 5,10-Methylenetetrahydrofolate + Ammonium  (cytosol)
   Genes: k141_80_17

17. Glycine-cleavage complex (GCCc_1)
   Dihydrolipolprotein (gcvH) + NAD+ <=> GcvH N6-(lipoyl)lysine + H+ + NADH  (cytosol)
   Genes: k141_29_116 and k141_80_17

18. GcvH-L complex ADP ribosylation (GCVHADPr)
   N-Lipoyl gcvh-L protein + NAD+ => N-Lipoyl ADP-ribose gcvh-L protein + Nicotinamide  (cytosol)

19. GcvH-L complex reverse ADP ribosylation (GCVHRADPr)
   N-Lipoyl ADP-ribose gcvh-L protein + H2O => ADPribose + N-Lipoyl gcvh-L protein + H+  (cytosol)
   Genes: k141_66_147

Genes: k141_50_17, k141_29_35, k141_77_114, k141_80_17, k141_29_116, k141_66_147, k141_66_42, k141_66_76, k141_41_19, k141_80_13, k141_29_84, k141_57_33, k141_43_9, k141_50_56, k141_80_21, k141_66_104